One subsystem of AGORA2 Escherichia coli 99 0816, a genome-scale metabolic model of Escherichia coli 99 0816, version 2.01: 4 reactions and 9 genes.

1. Retinol Dehydrogenase (All-Trans), EC 1.1.1.1, 1.1.1.105
   NAD+ + All-trans-Retinol ⇌ H+ + NADH + All-trans-Retinal  (cytosol)
   Genes: BC70_RS21825 or BC70_RS00810 or BC70_RS04390 or BC70_RS16375 or BC70_RS15325

2. Retinol Isomerase (11-Cis), EC 5.2.1.7
   All-trans-Retinol ⇌ 11-cis-retinol  (cytosol)
   Genes: WP_001216325.1

3. Long-Chain-Alcohol O-Fatty-Acyltransferase, EC 2.3.1.75, 2.3.1.76, 2.3.1.135
   Palmitoyl-CoA (n-C16:0CoA) + 11-cis-retinol ⇌ 11-Cis-Retinyl-Palmitate + CoA  (cytosol)
   Genes: WP_000582946.1 or BC70_RS10380 or WP_000086716.1

4. Acyl-CoA:retinol O-acyltransferase
   Acyl coenzyme A + All-trans-Retinol ⇌ Retinyl Ester + CoA + H+  (cytosol)
   Genes: WP_000086716.1 or WP_000582946.1 or BC70_RS10380

Subsystem: Vitamin A metabolism